One subsystem of reconA (resendislab/Modeling_Heterogeneity_Cancer_Metabolism_MICOM), a genome-scale metabolic model of Homo sapiens: 3 reactions and 10 genes.

1. glycerol-3-phosphate acyltransferase, EC 2.3.1.15
   fatty acyl-CoA + sn-glycerol 3-phosphate(2-) => coenzyme A(4-) + 1-lysophosphatidic acid + 2 proton  (cytoplasm)
   Genes: GPAM [HGNC:24865] or MBOAT2 [HGNC:25193]

2. 1-acylglycerol-3-phosphate O-acyltransferase 1, EC 2.3.1.51
   fatty acyl-CoA + 1-lysophosphatidic acid => coenzyme A(4-) + phosphatidate(2-) + 6 proton  (cytoplasm)
   Genes: GPAT4 [HGNC:20880] or AGPAT4 [HGNC:20885] or AGPAT5 [HGNC:20886] or MBOAT2 [HGNC:25193] or AGPAT1 [HGNC:324] or AGPAT2 [HGNC:325] or AGPAT3 [HGNC:326]
   Note: FULLR corresponds to acyl/R groups in texts. NJ

3. lipase, EC 3.1.1.3
   water + diglyceride => proton + fatty acid anion + monoglyceride  (cytoplasm)
   Genes: CEL [HGNC:1848] or LPL [HGNC:6677]
   Evidence: PMID 1969408
   Note: FULLR corresponds to acyl/R groups in texts. NJ

Genes: GPAT4, AGPAT4, AGPAT5, MBOAT2, AGPAT1, AGPAT2, AGPAT3, GPAM, CEL, LPL

Subsystem: Triacylglycerol synthesis